Pathway: 2-Oxocarboxylic acid metabolism - Chlamydia trachomatis D-LC
KEGG pathway ctf01210
Organism: Chlamydia trachomatis D-LC (Prokaryotes > Bacteria > Chlamydiota > Chlamydia)
The steps and any description are KEGG's general ones. This genome's genes are matched to them by orthology.
Class: Pathway map

2-Oxocarboxylic acids, also called 2-oxo acids and alpha-keto acids, are the most elementary set of metabolites that includes pyruvate (2-oxopropanoate), 2-oxobutanoate, oxaloacetate (2-oxosuccinate) and 2-oxoglutarate. This diagram illustrates the architecture of chain extension and modification reaction modules for 2-oxocarboxylic acids. The chain extension module RM001 is a tricarboxylic pathway where acetyl-CoA derived carbon is used to extend the chain length by one. The chain modification modules RM002 (including RM032) and RM033, together with a reductive amination step (RC00006 or RC00036), generate basic and branched-chain amino acids, respectively. The modification module RM030 is used in the biosynthesis of glucosinolates, a class of plant secondary metabolites, for conversion to oxime followed by addition of thio-glucose moiety. Furthermore, the chain extension from 2-oxoadipate to 2-oxosuberate is followed by coenzyme B biosynthesis in methonogenic archaea.

Reactions
- L-Aspartate => 4-Phospho-L-aspartate. ATP + L-Aspartate <=> ADP + 4-Phospho-L-aspartate (R00480, EC 2.7.2.4). Catalysed by aspartate kinase: lysC (CTDLC_0362).
- 4-Phospho-L-aspartate => L-Aspartate 4-semialdehyde. L-Aspartate 4-semialdehyde + Orthophosphate + NADP+ <=> 4-Phospho-L-aspartate + NADPH + H+ (R02291, EC 1.2.1.11). Catalysed by aspartate-semialdehyde dehydrogenase: asd (CTDLC_0363).
- Links 2-Oxoglutarate + L-Phenylalanine and L-Glutamate + Phenylpyruvate. L-Phenylalanine + 2-Oxoglutarate <=> Phenylpyruvate + L-Glutamate (R00694, EC 2.6.1.1). Catalysed by aspartate aminotransferase: tyrB (CTDLC_0637).
- Links 2-Oxoglutarate + L-Tyrosine and L-Glutamate + 3-(4-Hydroxyphenyl)pyruvate. L-Tyrosine + 2-Oxoglutarate <=> 3-(4-Hydroxyphenyl)pyruvate + L-Glutamate (R00734, EC 2.6.1.1). Catalysed by aspartate aminotransferase: tyrB.
- 2-Oxoglutarate => Succinyl-CoA. 2-Oxoglutarate + CoA + NAD+ <=> Succinyl-CoA + CO2 + NADH + H+ (R08549, EC 1.2.1.105). Catalysed by 2-oxoglutarate dehydrogenase E1 component: sucA (CTDLC_0054); dihydrolipoyl dehydrogenase: lpdA (CTDLC_0557); 2-oxoglutarate dehydrogenase E2 component (dihydrolipoamide succinyltransferase): sucB_1 (CTDLC_0055), sucB_2 (CTDLC_0400).
- 2-Oxoadipate => Glutaryl-CoA. 2-Oxoadipate + CoA + NAD+ <=> Glutaryl-CoA + CO2 + NADH + H+ (R01933, EC 1.2.1.-). Catalysed by dihydrolipoyl dehydrogenase: lpdA; 2-oxoglutarate dehydrogenase E2 component (dihydrolipoamide succinyltransferase): sucB_1, sucB_2.
- Pyruvate => Acetyl-CoA. Pyruvate + CoA + NAD+ <=> Acetyl-CoA + CO2 + NADH + H+ (R00209, EC 1.2.1.104). Catalysed by pyruvate dehydrogenase E1 component subunit alpha: pdhA (CTDLC_0245); pyruvate dehydrogenase E1 component subunit beta: pdhB (CTDLC_0246); dihydrolipoyl dehydrogenase: lpdA; pyruvate dehydrogenase E2 component (dihydrolipoyllysine-residue acetyltransferase): pdhC (CTDLC_0247).
- 3-Methyl-2-oxobutanoic acid => 2-Methylpropanoyl-CoA. 3-Methyl-2-oxobutanoic acid + CoA + NAD+ <=> 2-Methylpropanoyl-CoA + CO2 + NADH + H+ (R01210, EC 1.2.1.25). Catalysed by dihydrolipoyl dehydrogenase: lpdA; 2-oxoisovalerate dehydrogenase E1 component: pdhA_B (CTDLC_0340).
- (S)-3-Methyl-2-oxopentanoic acid => (S)-2-Methylbutanoyl-CoA. (S)-3-Methyl-2-oxopentanoic acid + CoA + NAD+ <=> (S)-2-Methylbutanoyl-CoA + CO2 + NADH + H+ (R03171, EC 1.2.1.25). Catalysed by dihydrolipoyl dehydrogenase: lpdA; 2-oxoisovalerate dehydrogenase E1 component: pdhA_B.
- Oxaloacetate <=> L-Aspartate. L-Aspartate + 2-Oxoglutarate <=> Oxaloacetate + L-Glutamate (R00355, EC 2.6.1.1). Catalysed by aspartate aminotransferase: tyrB.
- 4-Methyl-2-oxopentanoate => 3-Methylbutanoyl-CoA. 4-Methyl-2-oxopentanoate + CoA + NAD+ <=> 3-Methylbutanoyl-CoA + CO2 + NADH + H+ (R01651, EC 1.2.1.25). Catalysed by dihydrolipoyl dehydrogenase: lpdA; 2-oxoisovalerate dehydrogenase E1 component: pdhA_B.

Modules complete in this genome
- Citrate cycle, second carbon oxidation, 2-oxoglutarate => oxaloacetate (M00011)
- Pyruvate oxidation, pyruvate => acetyl-CoA (M00307)
